A KEGG organism pathway
Organism: Salmonella enterica subsp. enterica serovar Newport USMARC-S3124.1 (Prokaryotes > Bacteria > Enterobacteria > Salmonella)
Genes are placed on KEGG's reference pathway by orthology. The organism may not use every step.

[Reactions]
  Chorismate <=> Isochorismate (R01717, EC 5.4.4.2). Catalysed by isochorismate synthase: SN31241_15990; menaquinone-specific isochorismate synthase: SN31241_34150.
  Isochorismate => (2S,3S)-2,3-Dihydro-2,3-dihydroxybenzoate. Isochorismate + H2O <=> (2S,3S)-2,3-Dihydro-2,3-dihydroxybenzoate + Pyruvate (R03037, EC 3.3.2.1). Catalysed by bifunctional isochorismate lyase / aryl carrier protein: SN31241_16010.
  (2S,3S)-2,3-Dihydro-2,3-dihydroxybenzoate => 2,3-Dihydroxybenzoate. (2S,3S)-2,3-Dihydro-2,3-dihydroxybenzoate + NAD+ <=> 2,3-Dihydroxybenzoate + NADH + H+ (R01505, EC 1.3.1.28). Catalysed by 2,3-dihydro-2,3-dihydroxybenzoate dehydrogenase: SN31241_16020.
  2,3-Dihydroxybenzoate => Enterochelin. 6 ATP + 3 2,3-Dihydroxybenzoate + 3 L-Serine <=> Enterochelin + 6 AMP + 6 Diphosphate (R07644, EC 6.3.2.14). Catalysed by bifunctional isochorismate lyase / aryl carrier protein: SN31241_16010; enterobactin synthetase component D / holo-[acyl-carrier protein] synthase: SN31241_15880; 2,3-dihydroxybenzoate---[aryl-carrier protein] ligase: SN31241_16000; L-serine---[L-seryl-carrier protein] ligase: SN31241_15920.

[Other genes on the map]
  /: holo-[acyl-carrier protein] synthase [EC:6.3.2.14 2.7.8.7]
  SN31241_16030: Proofreading thioesterase EntH [K24147]

The pathway described above: Biosynthesis of siderophore group nonribosomal peptides - Salmonella enterica subsp. enterica serovar Newport USMARC-S3124.1
KEGG pathway senn01053
Class: Metabolism > Metabolism of terpenoids and polyketides
